AGORA2 Escherichia coli AI27: Sulfur metabolism
Organism: Escherichia coli AI27
13 reactions and 22 genes.

- S-Alkyl-L-cysteine S-oxide <=> 2-aminoacrylic acid + Alkyl sulfenate in the cytosol. S-Alkyl-L-cysteine S-oxide alkyl-sulfenate-lyase, encoded by WP_001369830.1 or ECAI27_RS20175.
- Menaquinol 8 + Phosphoadenosine phosphosulfate => 2 H+ + Menaquinone 8 + adenosine 3,5-bismonophosphate(4-) + Sulfite in the cytosol. Adenosine phosphosulfate reductase (Menaquinol) (EC 1.8.4.8), encoded by 1089445.3.3529_12.peg.
- 5 H+ + 3 NADPH + Sulfite => 3 H2O + Hydrogen sulfide + 3 NADP+ in the cytosol. sulfite reductase (NADPH2) (EC 1.8.1.2), encoded by 1089445.3.3527_15.peg or 1089445.3.3528_14.peg.
- 2 Reduced glutathione + thiosulfate(2-) <=> Oxidized glutathione + Hydrogen sulfide + Sulfite in the cytosol. Thiosulfate thiol sulfurtransferase, encoded by WP_000144602.1.
- hydrogen cyanide + thiosulfate(2-) <=> H+ + Sulfite + thiocyanate in the cytosol. Thiosulfate Sulfurtransferase (EC 2.8.1.1), encoded by ECAI27_RS05490.
- 2 Aryl thiol + Hydroperoxide <=> H2O + alcohol + Oxidized thiol-containing reductant (R-S-S-R) in the cytosol. thiol-containing-reductant:hydroperoxide oxidoreductase, encoded by WP_001068682.1.
- H2O + S-Methyl-3-phospho-1-thio-D-glycerate <=> H+ + S-Methyl-1-thio-D-glycerate + phosphate in the cytosol. S-Methyl-3-phospho-1-thio-D-glycerate phosphohydrolase, encoded by ECAI27_RS04515 or WP_000032688.1.
- phosphate + Sulfoacetaldehyde => Acetyl phosphate + H+ + Sulfite in the cytosol. Sulfoacetaldehyde acetyltransferase (EC 2.3.3.15), encoded by WP_001285908.1 or ECAI27_RS07285.
- ATP + GTP + H2O + sulfate => 5-adenylyl sulfate(2-) + GDP + phosphate + Diphosphate in the cytosol. Sulfate adenyltransferase (EC 2.7.7.4), encoded by (ECAI27_RS01560 or WP_000372108.1) and (ECAI27_RS0124365 or WP_001090382.1).
- 2-Oxoglutarate + O2 + Taurine => Aminoacetaldehyde + CO2 + H+ + Sulfite + Succinate in the cytosol. Taurine dioxygenase (EC 1.14.11.17), encoded by ECAI27_RS02845.
- Reduced FMN + O2 + Taurine => Aminoacetaldehyde + FMN + H2O + H+ + Sulfite in the cytosol. FMN-dependent monooxygenase taurine, encoded by ECAI27_RS03545 or WP_000055996.1.
- H2O + Phosphoadenosine phosphosulfate + Reduced thioredoxin => AMP + 2 H+ + phosphate + Sulfite + Oxidized thioredoxin in the cytosol. AMP,sulfite:thioredoxin-disulfide oxidoreductase(adenosine-5-phosphosulfate-forming) (EC 1.8.4.10), encoded by ECAI27_RS05285 and unknown gene.
- H+ + NADPH + Oxidized thioredoxin <=> NADP+ + Reduced thioredoxin in the cytosol. Thioredoxin reductase (EC 1.8.1.9), encoded by WP_000537418.1 or ECAI27_RS17085.

Genes: WP_001369830.1, ECAI27_RS20175, 1089445.3.3529_12.peg, WP_001068682.1, ECAI27_RS04515, WP_000032688.1, ECAI27_RS05285, WP_001285908.1, ECAI27_RS07285, ECAI27_RS01560, WP_000372108.1, ECAI27_RS0124365, WP_001090382.1, 1089445.3.3527_15.peg, 1089445.3.3528_14.peg, ECAI27_RS02845, ECAI27_RS03545, WP_000055996.1, ECAI27_RS05490, WP_000537418.1, ECAI27_RS17085, WP_000144602.1